1313.39228 (emmamglass/PATHGENN): Fatty acid biosynthesis
Organism: an organism or community that the file does not name
36 reactions and 12 genes.
The model file names no subsystems; reactions are grouped by the subsystem or pathway that their identifiers have in BiGG, VMH, KEGG or MetaCyc, so a group may be only a fragment of its pathway.
The model names genes by KEGG entries, such as spd:SPD_0387. These are probably homologs, not this organism's own genes.

- (R)-3-Hydroxyoctanoyl-[acyl-carrier protein] <-> (2E)-Octenoyl-[acp] + H2O in the cytosol. Fatty-Acid Synthase (EC 2.3.1.85, 2.3.1.86, 4.2.1.58), encoded by spd:SPD_0387.
- NAD + Octanoyl-ACP <-> NADH + H+ + (2E)-Octenoyl-[acp] in the cytosol. Trans Oct-2-Enoyl-[Acp] Reductase (EC 1.3.1.9, 2.3.1.86), encoded by spn:SP_0419.
- D-3-Hydroxyhexanoyl-[acp] <-> (2E)-Hexenoyl-[acp] + H2O in the cytosol. Fatty-Acid Synthase (EC 2.3.1.85, 2.3.1.86, 4.2.1.58), encoded by spd:SPD_0387.
- Hexanoyl-ACP + NAD <-> NADH + H+ + (2E)-Hexenoyl-[acp] in the cytosol. Trans Hex-2-Enoyl-[Acp]-Reductase (EC 1.3.1.9, 2.3.1.86), encoded by spn:SP_0419.
- (R)-3-Hydroxydecanoyl-[acyl-carrier protein] <-> (2E)-Decenoyl-[acp] + H2O + H+ in the cytosol. Fatty-Acid Synthase (EC 2.3.1.85, 2.3.1.86, 4.2.1.58), encoded by spd:SPD_0387.
- NAD + Decanoyl-ACP <-> NADH + 2 H+ + (2E)-Decenoyl-[acp] in the cytosol. 2enoyl-acp reductase (c10:0) (EC 1.3.1.9, 2.3.1.86), encoded by spn:SP_0419.
- (2E)-Decenoyl-[acp] <-> cis-3-Decenoyl-[acyl-carrier protein] in the cytosol. decenoyl-[acyl-carrier-protein] delta2-trans-delta3-cis-isomerase (EC 5.3.3.14), encoded by spn:SP_0415.
- (R)-3-Hydroxybutanoyl-[acyl-carrier protein] <-> But-2-enoyl-[acyl-carrier protein] + H2O in the cytosol. Crotonoyl-[Acyl-Carrier-Protein] Hydratase (EC 4.2.1.58), encoded by spd:SPD_0387.
- Butyryl-ACP + NAD <-> NADH + 2 H+ + But-2-enoyl-[acyl-carrier protein] in the cytosol. 2enoyl-acp reductase (c4:0) (EC 1.3.1.9, 2.3.1.86), encoded by spn:SP_0419.
- D-3-Hydroxydodecanoyl-[acp] <-> (2E)-Dodecenoyl-[acp] + H2O in the cytosol. Fatty-Acid Synthase (EC 2.3.1.85, 2.3.1.86, 4.2.1.58), encoded by spd:SPD_0387.
- NAD + Dodecanoyl-ACP <-> NADH + 2 H+ + (2E)-Dodecenoyl-[acp] in the cytosol. Trans Dodec-2-Enoyl-[Acp] Reductase (EC 1.3.1.9, 2.3.1.86), encoded by spn:SP_0419.
- HMA <-> (2E)-Tetradecenoyl-[acp] + H2O in the cytosol. Fatty-Acid Synthase (EC 2.3.1.85, 2.3.1.86, 4.2.1.59), encoded by spd:SPD_0387.
- Myristoyl-ACP + NAD <-> NADH + 2 H+ + (2E)-Tetradecenoyl-[acp] in the cytosol. C-acyltransferase(decarboxylating, oxoacyl- and enoyl-reducing) (EC 1.3.1.9, 2.3.1.86), encoded by spn:SP_0419.
- R-3-hydroxypalmitoyl-acyl-carrierprotein- + 2 H+ <-> (2E)-Hexadecenoyl-[acp] + H2O in the cytosol. Fatty-Acid Synthase (EC 2.3.1.85, 2.3.1.86, 4.2.1.61), encoded by spd:SPD_0387.
- hexadecanoyl-acp + NAD <-> NADH + H+ + (2E)-Hexadecenoyl-[acp] in the cytosol. 2enoyl-acp reductase (c16:0) (EC 1.3.1.9, 2.3.1.86), encoded by spn:SP_0419.
- NADP + 2 H+ + R-3-hydroxypalmitoyl-acyl-carrierprotein- <-> 3-oxohexadecanoyl-acp + NADPH in the cytosol. (3R)-3-Hydroxypalmitoyl-[acyl-carrier-protein]:NADP+ oxidoreductase (EC 1.1.1.100, 2.3.1.85, 2.3.1.86), encoded by spx:SPG_0723 or spd:SPD_0384.
- Myristoyl-ACP + Malonyl-acyl-carrierprotein- <-> CO2 + 3-oxohexadecanoyl-acp + ACP in the cytosol. 3-oxoacyl-[acyl-carrier-protein] synthase (EC 2.3.1.179, 2.3.1.180, 2.3.1.41), encoded by spn:SP_0422.
- Octanoyl-ACP + H2O <-> octanoate + ACP + H+ in the cytosol. Fatty-Acyl-Acp Hydrolase (N-C8:0) (EC 3.1.2.-, 3.1.2.14), encoded by spd:SPD_1239.
- Decanoyl-ACP + H2O <-> Decanoate + H+ + ACP in the cytosol. Fatty-Acyl-Acp Hydrolase (N-C10:0) (EC 3.1.2.-, 3.1.2.14), encoded by spd:SPD_1239.
- Dodecanoyl-ACP + H2O <-> ddca + H+ + ACP in the cytosol. 3.1.2.21-RXN (EC 3.1.2.14), encoded by spd:SPD_1239.
- H+ + Malonyl-CoA + ACP <-> Malonyl-acyl-carrierprotein- + CoA in the cytosol. FabD (EC 2.3.1.39, 2.3.1.85, 2.3.1.86), encoded by snt:SPT_0457.
- Butyryl-ACP + Malonyl-acyl-carrierprotein- <-> CO2 + 3-Oxohexanoyl-[acp] + ACP in the cytosol. 3-oxo-hexanoyl-[acyl-carrier protein] synthase (EC 2.3.1.179, 2.3.1.180, 2.3.1.41), encoded by spn:SP_0422.
- NADP + D-3-Hydroxyhexanoyl-[acp] <-> 3-Oxohexanoyl-[acp] + NADPH in the cytosol. 3-Hydroxyhexanoyl-[Acyl-Carrier Protein] Reductase (EC 1.1.1.100, 2.3.1.85, 2.3.1.86), encoded by spx:SPG_0723 or spd:SPD_0384.
- Octanoyl-ACP + Malonyl-acyl-carrierprotein- <-> CO2 + 3-oxodecanoyl-acp + ACP in the cytosol. 3-oxo-decanoyl-[acyl-carrier protein] synthase (EC 2.3.1.179, 2.3.1.180, 2.3.1.41), encoded by spn:SP_0422.
- NADP + (R)-3-Hydroxydecanoyl-[acyl-carrier protein] <-> 3-oxodecanoyl-acp + NADPH + H+ in the cytosol. (3R)-3-Hydroxydecanoyl-[acyl-carrier-protein]:NADP+ oxidoreductase (EC 1.1.1.100, 2.3.1.85, 2.3.1.86), encoded by spx:SPG_0723 or spd:SPD_0384.
- Dodecanoyl-ACP + Malonyl-acyl-carrierprotein- <-> CO2 + 3-oxotetradecanoyl-acp + ACP in the cytosol. Beta-Ketoacyl-Acp Synthetase (EC 2.3.1.179, 2.3.1.180, 2.3.1.41), encoded by spn:SP_0422.
- NADP + HMA <-> 3-oxotetradecanoyl-acp + NADPH in the cytosol. 3-Oxo-Meristoyl-[Acyl-Carrier Protein] Reductase (EC 1.1.1.100, 2.3.1.85, 2.3.1.86), encoded by spx:SPG_0723 or spd:SPD_0384.
- H+ + Hexanoyl-ACP + Malonyl-acyl-carrierprotein- <-> CO2 + 3-oxooctanoyl-acp + ACP in the cytosol. 3-oxo-octanoyl-[acyl-carrier protein] synthase (EC 2.3.1.179, 2.3.1.180, 2.3.1.41), encoded by spn:SP_0422.
- NADP + (R)-3-Hydroxyoctanoyl-[acyl-carrier protein] <-> 3-oxooctanoyl-acp + NADPH + H+ in the cytosol. (3R)-3-Hydroxyoctanoyl-[acyl-carrier-protein]:NADP+ oxidoreductase (EC 1.1.1.100, 2.3.1.85, 2.3.1.86), encoded by spx:SPG_0723 or spd:SPD_0384.
- Acetyl-ACP + Malonyl-acyl-carrierprotein- <-> CO2 + Acetoacetyl-ACP + ACP in the cytosol. Acetoacetyl-[Acyl-Carrier Protein] Synthase (EC 2.3.1.179, 2.3.1.180, 2.3.1.41), encoded by spn:SP_0422.
- NADP + (R)-3-Hydroxybutanoyl-[acyl-carrier protein] <-> Acetoacetyl-ACP + NADPH in the cytosol. (3R)-3-Hydroxybutanoyl-[acyl-carrier protein]:NADP+ oxidoreductase (EC 1.1.1.100, 2.3.1.85, 2.3.1.86), encoded by spx:SPG_0723 or spd:SPD_0384.
- Decanoyl-ACP + Malonyl-acyl-carrierprotein- <-> CO2 + 3-oxododecanoyl-acp + ACP in the cytosol. 3-oxo-dodecanoyl-[acyl-carrier protein] synthase (EC 2.3.1.179, 2.3.1.180, 2.3.1.41), encoded by spn:SP_0422.
- NADP + D-3-Hydroxydodecanoyl-[acp] <-> 3-oxododecanoyl-acp + NADPH in the cytosol. 3-Oxo-Dodecanoyl-[Acyl-Carrier Protein] Reductase (EC 1.1.1.100, 2.3.1.85, 2.3.1.86), encoded by spx:SPG_0723 or spd:SPD_0384.
- H+ + hexadecanoyl-acp + Malonyl-acyl-carrierprotein- <-> 3-Oxostearoyl-[acp] + CO2 + ACP in the cytosol. 3-Oxoacyl-[Acyl-Carrier-Protein] Synthase Homolog (EC 2.3.1.-, 2.3.1.179, 2.3.1.41), encoded by spn:SP_0422.
- H2CO3 + ATP + Acetyl-CoA -> Malonyl-CoA + ADP + Phosphate + H+ in the cytosol. ACCOACr (EC 6.4.1.2), encoded by spd:SPD_0390 or spn:SP_0423 or spn:SP_0425 or spn:SP_0426.
- CoA + H+ + hexadecanoyl-acp -> Palmitoyl-CoA + ACP in the cytosol. [Acyl-Carrier-Protein] Acetyltransferase, no gene assigned.